PWY2 in an organism or community that the file does not name
Subsystem of GCA_003479805.1 (dienerlab/2026_strain_course), a genome-scale metabolic model of an organism or community that the file does not name. It holds 4 reactions and 1 gene.

1. hydrogen-peroxide:hydrogen-peroxide oxidoreductase (rxn00006_c0), EC 1.11.1.6, 1.11.1.21
   2 H2O2 => 2 H2O + O2  (cytosol)
   Genes: QUHV01000005_1_94

2. methanol:hydrogen-peroxide oxidoreductase (rxn00427_c0), EC 1.11.1.6, 1.11.1.21
   H2O2 + Methanol => 2 H2O + Formaldehyde  (cytosol)
   Genes: QUHV01000005_1_94

3. Hydorogen-peroxide:hydrogen-peroxide oxidoreductase (rxn01932_c0), EC 1.11.1.6, 1.11.1.21
   3 O2 + 2 3-Hydroxyanthranilate => 3 H2O2 + Cinnavalininate  (cytosol)
   Genes: QUHV01000005_1_94

4. Hydorogen-peroxide:hydrogen-peroxide oxidoreductase (rxn11962_c0), EC 1.11.1.6, 1.11.1.21
   4 O2 + 2 3-Hydroxyanthranilate => 2 H+ + 2 H2O2 + Cinnavalininate + 2 O2-  (cytosol)
   Genes: QUHV01000005_1_94